Butyrivibrio crossotus DSM 2876 (cgj-tang/MAMBO_MCMC_run): genome-scale metabolic model of Eshraghiella crossota DSM 2876
File Butyrivibrio_0.xml in the GitHub repository cgj-tang/MAMBO_MCMC_run.

The model has 876 reactions, 850 metabolites and 568 genes. Metabolites by compartment: cytosol 761, extracellular 89.
The model file names no subsystems; reactions are grouped by the subsystem or pathway that their identifiers have in BiGG, VMH, KEGG or MetaCyc, so a group may be only a fragment of its pathway.

Subsystems (reactions, genes):
- Glycerophospholipid metabolism: 122, 14
- Exchange and demand reactions: 81, 0
- Fatty acid synthesis: 62, 14
- Cofactor and Prosthetic Group Biosynthesis: 47, 43
- Nucleotide Salvage Pathway: 47, 28
- Transport, extracellular: 45, 23
- Transport: 42, 44
- Cell Envelope Biosynthesis: 41, 28
- Arginine and proline metabolism: 21, 26
- Purine and Pyrimidine Biosynthesis: 21, 27
- Valine, leucine, and isoleucine metabolism: 20, 18
- Alternate Carbon Metabolism: 20, 28
- Membrane Lipid Metabolism: 17, 6
- Tyrosine, Tryptophan, and Phenylalanine Metabolism: 17, 20
- Glycolysis / Gluconeogenesis: 16, 18
- Peptide metabolism: 15, 4
- Folate Metabolism: 12, 10
- Exchange/demand reaction: 12, 110
- Nucleotide interconversion: 11, 10
- Reactions with no subsystem: 11, 7
- Threonine and Lysine Metabolism: 10, 11
- Pyruvate metabolism: 9, 11
- Histidine metabolism: 9, 11
- Pentose phosphate pathway: 9, 10
- Methionine Metabolism: 8, 8
- Starch and sucrose metabolism: 8, 4
- Butanoate metabolism: 7, 4
- Cell wall biosynthesis: 7, 5
- Alanine and Aspartate Metabolism: 6, 8
- Methionine and cysteine metabolism: 5, 8
- Terpenoid backbone biosynthesis: 5, 3
- Lysine metabolism: 4, 1
- Purine catabolism: 4, 1
- Fatty acid activation: 4, 4
- Citric Acid Cycle: 4, 6
- Glutamate metabolism: 4, 9
- Peptidoglycan Metabolism: 4, 3
- Amino Acid Metabolism: 3, 7
- Nucleotide Metabolism: 3, 3
- Cysteine Metabolism: 3, 6
- Glycine, serine, alanine, and threonine metabolism: 3, 4
- COA SYNTHESIS: 3, 5
- Glycine and Serine Metabolism: 3, 3
- NAD Metabolism: 3, 2
- TETRAHYDROBIOPTERIN METABOLISM: 3, 1
- Aminosugars metabolism: 2, 6
- Thiamine metabolism: 2, 2
- Peptidoglycan biosynthesis: 2, 2
- Phenylalanine, tyrosine and tryptophan biosynthesis: 2, 3
- Biotin metabolism: 2, 1
- Oxidative Phosphorylation: 2, 1
- Nitrogen metabolism: 2, 0
- Pyrimidine metabolism: 2, 2
- Folate biosynthesis: 2, 2
- Riboflavin metabolism: 2, 2
- Galactose metabolism: 2, 2
- Purine synthesis: 2, 2
- Methylglyoxal Metabolism: 2, 3
- Valine, leucine and isoleucine degradation: 2, 2
- Amino acids and related molecules: 2, 2
- Anaplerotic Reactions: 2, 2
- Pyrimidine synthesis: 2, 1
- Gluconeogenesis: 2, 0
- Pentose and glucuronate interconversions: 2, 3
- Tryptophan metabolism: 2, 2
- Energy Production and Conversion: 1, 4
- Lipids: 1, 1
- Vitamin B6 metabolism: 1, 0
- Respiration: 1, 8
- Fatty Acid Degradation: 1, 4
- Fructose and mannose metabolism: 1, 1
- Cholesterol metabolism: 1, 1
- Glycogen and sucrose metabolism: 1, 2
- Alternate Carbon and Nitrogen source, Dipeptide Metabolism: 1, 4
- Teichoic acid biosynthesis: 1, 1
- Phenylalanine metabolism: 1, 1
- Nucleotides and nucleic acids: 1, 1
- Nicotinate and nicotinamide metabolism: 1, 1
- Purine metabolism: 1, 0
- ATP-driven transport: 1, 1
- Naphthalene degradation: 1, 1
- Central Metabolism: 1, 1
- CoA Biosynthesis: 1, 1
- Pyrimidine catabolism: 1, 1
- Biosynthesis of siderophore group nonribosomal peptides: 1, 1
- Lipopolysaccharide biosynthesis: 1, 1
- Cell wall: 1, 1
- Cofactor and Prosthetic Group Metabolism: 1, 1
- Sulfur metabolism: 1, 1
- Aminosugar metabolism: 1, 1

Biomass reaction biomass0: 0.020024 acyl carrier protein + 0.016391 Peptidoglycan polymer (n subunits) + 0.31096 L-alanine + 0.020024 S-Adenosyl-L-methionine + 0.22477 L-argininium(1+) + 0.17239 L-asparagine + 0.17239 L-aspartate(1-) + 40.0531 ATP + 0.020024 calcium(2+) + 0.020024 Chloride + 0.020024 Coenzyme A + 0.020024 Co2+ + 0.040362 CTP + 0.020024 Cu2+ + 0.066193 L-cysteine + 0.0098522 dATP + 0.0098522 dCTP + 0.0098522 dGTP + DNA replication + 0.0098522 dTTP + 0.020024 Flavin adenine dinucleotide oxidized + 0.020024 Fe2+ + 0.020024 Fe3+ + 0.30335 L-glutamine + 0.30335 L-glutamate(1-) + 0.47573 Glycine + 0.065512 GTP + 35.2379 Water + 0.095242 L-histidine + 0.3143 L-isoleucine + 0.020024 potassium + 0.40383 L-leucine + 0.37621 L-lysinium(1+) + 0.13191 L-methionine + 0.020024 magnesium + 0.020024 Mn2+ + 0.020024 Nicotinamide adenine dinucleotide + 0.020024 Nicotinamide adenine dinucleotide phosphate + 0.20477 L-phenylalanine + 0.18715 L-proline + Protein biosynthesis + 0.020024 Pyridoxal 5'-phosphate + 0.020024 Riboflavin + RNA transcription + 0.25191 L-serine + 0.020024 sulfate + 0.016391 minor teichoic acid (acetylgalactosamine glucose phosphate, n=30) + 0.21715 L-threonine + 0.063336 L-tryptophan + 0.12905 L-tyrosine + 0.016391 Undecaprenyl diphosphate + 0.043607 UTP + 0.35763 L-valine + 0.020024 Zinc => 0.016391 Peptidoglycan polymer (n-1 subunits) + 40 ADP + 0.020024 apoprotein + Produced biomass + 40 proton + 39.98 hydrogenphosphate + 0.16341 Diphosphate